Cholesterol metabolism in Clostridium innocuum 2959
Subsystem of AGORA2 Clostridium innocuum 2959, a genome-scale metabolic model of Clostridium innocuum 2959, version 2.01. It holds 3 reactions and 2 genes.

1. Dimethylallyltranstransferase (DMATT), EC 2.5.1.1
   Dimethylallyl diphosphate + Isopentenyl diphosphate -> Geranyl diphosphate + Diphosphate  (cytosol)
   Genes: unknown gene and g.32468.CDS.3538 and unknown genes

2. Geranyltranstransferase (GRTT), EC 2.5.1.10
   Geranyl diphosphate + Isopentenyl diphosphate -> Farnesyl diphosphate + Diphosphate  (cytosol)
   Genes: g.32468.CDS.3538 and unknown genes

3. Farnesyltranstransferase (FRTT), EC 2.5.1.29
   Farnesyl diphosphate + Isopentenyl diphosphate -> 2-trans,6-trans,10-trans-geranylgeranyl diphosphate(3-) + Diphosphate  (cytosol)
   Genes: g.32468.CDS.3356

Genes: g.32468.CDS.3538, g.32468.CDS.3356